AGORA2 Bacillus cereus biovar anthracis str CI: genome-scale metabolic model of Bacillus cereus biovar anthracis str CI (version 2.01)
AGORA2 reconstructs the metabolism of human-associated microbes: drafts from KBase/ModelSEED refined with the DEMETER pipeline (Heinken et al. 2023, PMID 36658342).

The model has 1961 reactions, 1844 metabolites and 1739 genes. Metabolites by compartment: cytosol 1658, extracellular space 186.

Subsystems (reactions, genes):
- Exchange/demand reaction: 205, 134
- Glycerophospholipid metabolism: 203, 84
- Transport, extracellular: 190, 233
- Fatty acid synthesis: 127, 35
- Cell wall biosynthesis: 80, 63
- Nucleotide interconversion: 78, 78
- Valine, leucine, and isoleucine metabolism: 45, 63
- Arginine and proline metabolism: 41, 71
- Xenobiotics metabolism: 41, 53
- Flavonoid, isoflavonoid, and polyphenol metabolism: 39, 27
- Glycolysis/gluconeogenesis: 34, 62
- Methionine and cysteine metabolism: 33, 71
- Folate metabolism: 29, 37
- Reactions with no subsystem: 28, 71
- Ubiquinone and other terpenoid-quinone biosynthesis: 27, 19
- Citric acid cycle: 22, 26
- Pyrimidine catabolism: 21, 31
- Histidine metabolism: 21, 34
- Starch and sucrose metabolism: 21, 20
- Glycine, serine, alanine, and threonine metabolism: 21, 39
- Pyrimidine synthesis: 21, 22
- Biotin metabolism: 20, 12
- Pyruvate metabolism: 20, 47
- Pentose phosphate pathway: 20, 39
- Peptide metabolism: 19, 10
- Miscellaneous: 18, 54
- Tryptophan metabolism: 18, 44
- Thiamine metabolism: 18, 27
- NAD metabolism: 18, 31
- Terpenoid backbone biosynthesis: 18, 20
- Phenylalanine metabolism: 18, 27
- Lysine metabolism: 17, 35
- Propanoate metabolism: 16, 38
- Purine catabolism: 15, 30
- Fatty acid oxidation: 15, 25
- Alanine and aspartate metabolism: 15, 27
- Pentose and glucuronate interconversions: 14, 29
- Aminosugar metabolism: 14, 31
- Fructose and mannose metabolism: 14, 30
- Vitamin B2 metabolism: 13, 24
- CoA synthesis: 12, 15
- Glyoxylate and dicarboxylate metabolism: 12, 22
- Glutamate metabolism: 12, 21
- Butanoate metabolism: 12, 22
- Vitamin B12 metabolism: 12, 10
- Inositol phosphate metabolism: 11, 9
- Sulfur metabolism: 11, 25
- Purine synthesis: 11, 12
- Urea cycle: 10, 20
- Heme synthesis: 10, 16
- Beta-alanine metabolism: 9, 22
- Glutathione metabolism: 9, 15
- Tyrosine metabolism: 8, 32
- Vitamin B6 metabolism: 8, 8
- Nucleotide sugar metabolism: 7, 13
- Ascorbate and aldarate metabolism: 7, 7
- Aminobenzoate degradation: 5, 14
- Plant polysaccharide degradation: 5, 4
- Drug metabolism: 5, 7
- Galactose metabolism: 5, 16
- Tetrahydrobiopterin metabolism: 5, 8
- Cholesterol metabolism: 5, 10
- Naphthalene degradation: 5, 5
- Unassigned: 5, 9
- Caffeine metabolism: 4, 1
- Nucleotide salvage pathway: 4, 10
- Phenylpropanoid biosynthesis: 4, 2
- Squalene and cholesterol synthesis: 4, 8
- Methane metabolism: 4, 3
- O-glycan degradation: 4, 1
- Vitamin A metabolism: 4, 13
- Selenoamino acid metabolism: 4, 17
- Isoquinoline alkaloid biosynthesis: 4, 5
- Benzoate degradation: 3, 5
- Zeatin biosynthesis: 3, 3
- Fluorobenzoate degradation: 3, 1
- Biosynthesis of 12-, 14- and 16-membered macrolides: 3, 2
- Steroid metabolism: 3, 4
- Bile acid metabolism: 3, 29
- Geraniol degradation: 3, 8
- Lipopolysaccharide biosynthesis: 3, 4
- Nitrogen metabolism: 3, 3
- Bile acid synthesis: 3, 13
- Fatty acid biosynthesis: 3, 2
- ROS detoxification: 3, 22
- Polycyclic aromatic hydrocarbon degradation: 2, 1
- D-Arginine and D-ornithine metabolism: 2, 2
- Toluene degradation: 2, 3
- Carbon fixation pathways in prokaryotes: 2, 10
- Tropane, piperidine and pyridine alkaloid biosynthesis: 2, 2
- N-glycan degradation: 2, 1
- Atrazine degradation: 2, 4
- Oxidative phosphorylation: 2, 7
- tRNA Charging: 2, 3
- Sphingolipid metabolism: 2, 7
- Biosynthesis of siderophore group nonribosomal peptides: 2, 13
- Taurine and hypotaurine metabolism: 2, 6
- Histone phosphorylation: 2, 6
- Limonene and pinene degradation: 2, 4
- Others: 2, 4
- Glycine, serine and threonine metabolism: 1, 1
- Phosphonate and phosphinate metabolism: 1, 1
- Indole alkaloid biosynthesis: 1, 2
- C5-branched dibasic acid metabolism: 1, 1
- Nicotine degradation: 1, 1
- Arachidonic acid metabolism: 1, 1
- Primary amine metabolism: 1, 4
- Cyanoamino acid metabolism: 1, 4
- Aminophosphonate metabolism: 1, 2
- Lipoate metabolism: 1, 1
- Carbon fixation in photosynthetic organisms: 1, 1